SRR9205698.asm1 (Gibbons-Lab/2021_microbiome_course_data): Secondary transporters
Organism: an organism or community that the file does not name
3 reactions and 3 genes.
The model file names no subsystems; reactions are grouped by the subsystem or pathway that their identifiers have in BiGG, VMH, KEGG or MetaCyc, so a group may be only a fragment of its pathway.

1. CAt6
   Calcium [cytosol] + Sodium [extracellular space] ⇌ Calcium [extracellular space] + Sodium [cytosol]
   Genes: k141_1_58

2. GALt2_3
   Beta D-Galactose [extracellular space] + H+ [extracellular space] → Beta D-Galactose [cytosol] + H+ [cytosol]

3. NAt6
   H+ [extracellular space] + Sodium [extracellular space] → H+ [cytosol] + Sodium [cytosol]
   Genes: k141_22_14 or k141_33_25

Genes: k141_1_58, k141_22_14, k141_33_25